KBase model GCF_000309885.1: Pentose phosphate pathway
Organism: Thermus oshimai JL-2
12 reactions and 11 genes.
The model file names no subsystems; reactions are grouped by the subsystem or pathway that their identifiers have in BiGG, VMH, KEGG or MetaCyc, so a group may be only a fragment of its pathway.

- ATP + D-Ribose <-> ADP + H+ + ribose-5-phosphate in the cytosol. ATP:D-ribose 5-phosphotransferase (EC 2.7.1.15), encoded by THEOS_RS03620.
- ribose-5-phosphate <-> D-Ribulose5-phosphate in the cytosol. D-ribose-5-phosphate aldose-ketose-isomerase (EC 5.3.1.6), encoded by rpiA [THEOS_RS04265].
- D-Ribulose5-phosphate <-> D-Xylulose5-phosphate in the cytosol. D-Ribulose-5-phosphate 3-epimerase (EC 5.1.3.1), encoded by rpe [THEOS_RS08580].
- Glyceraldehyde3-phosphate + Sedoheptulose7-phosphate <-> ribose-5-phosphate + D-Xylulose5-phosphate in the cytosol. Sedoheptulose-7-phosphate:D-glyceraldehyde-3-phosphate glycolaldehyde transferase (EC 2.2.1.1), encoded by tkt [THEOS_RS08650].
- ATP + ribose-5-phosphate <-> AMP + H+ + PRPP in the cytosol. ATP:D-ribose-5-phosphate diphosphotransferase (EC 2.7.6.1), encoded by THEOS_RS03235 and THEOS_RS01965.
- Ribose 1-phosphate <-> ribose-5-phosphate in the cytosol. D-Ribose 1,5-phosphomutase (EC 5.4.2.2, 5.4.2.7), encoded by THEOS_RS01060.
- ATP + 2-keto-3-deoxygluconate <-> ADP + H+ + 2-Keto-3-deoxy-6-phosphogluconate in the cytosol. ATP:2-dehydro-3-deoxy-D-gluconate 6-phosphotransferase (EC 2.7.1.178, 2.7.1.45), encoded by THEOS_RS11910.
- 2-Keto-3-deoxy-6-phosphogluconate <-> Pyruvate + Glyceraldehyde3-phosphate in the cytosol. 2-dehydro-3-deoxy-D-gluconate-6-phosphate D-glyceraldehyde-3-phosphate-lyase (EC 4.1.2.-, 4.1.2.14), encoded by eda [THEOS_RS11895].
- Glyceraldehyde3-phosphate + Sedoheptulose7-phosphate <-> D-fructose-6-phosphate + D-Erythrose4-phosphate in the cytosol. sedoheptulose-7-phosphate:D-glyceraldehyde-3-phosphate glyceronetransferase (EC 2.2.1.2), encoded by fsa [THEOS_RS07285].
- deoxyribose-5-phosphate <-> Acetaldehyde + Glyceraldehyde3-phosphate in the cytosol. 2-deoxy-D-ribose-5-phosphate acetaldehyde-lyase (D-glyceraldehyde-3-phosphate-forming) (EC 4.1.2.4), encoded by deoC [THEOS_RS06005].
- deoxyribose-1-phosphate <-> deoxyribose-5-phosphate in the cytosol. 2-Deoxy-D-ribose 1-phosphate 1,5-phosphomutase (EC 5.4.2.7), encoded by THEOS_RS01060.
- ADP + H+ + deoxyribose-5-phosphate <-> ATP + Thyminose in the cytosol. Deoxyribokinase (EC 2.7.1.15), encoded by THEOS_RS03620.

Genes: eda, rpiA, THEOS_RS03620, THEOS_RS11910, rpe, fsa, THEOS_RS01060, deoC, THEOS_RS03235, THEOS_RS01965, tkt